# Valine, leucine and isoleucine degradation - Rhodococcus sp. JVH1
KEGG pathway rhoj00280
Organism: Rhodococcus sp. JVH1 (Prokaryotes > Bacteria > Actinomycetota > Rhodococcus)
Genes are placed on KEGG's reference pathway by orthology. The organism may not use every step.
Only part of this genome's gene assignments is listed here.
Class: Metabolism > Amino acid metabolism

Leucine degradation, leucine => acetoacetate + acetyl-CoA (module M00036, partly present)
(1) L-Leucine <=> 4-Methyl-2-oxopentanoate. Reaction R01090.
(2) 4-Methyl-2-oxopentanoate + Enzyme N6-(lipoyl)lysine => [Dihydrolipoyllysine-residue (2-methylpropanoyl)transferase] S-(3-methylbutanoyl)dihydrolipoyllysine. 4-Methyl-2-oxopentanoate + Thiamin diphosphate <=> 3-Methyl-1-hydroxybutyl-ThPP + CO2 (R07601, EC 1.2.4.4). Catalysed by 2-oxoisovalerate dehydrogenase E1 component subunit alpha: pdhA (JVH1_20360), pdhA (JVH1_20715), pdhA (JVH1_29460); 2-oxoisovalerate dehydrogenase E1 component subunit beta: JVH1_20720; 2-oxoisovalerate dehydrogenase E1 component: JVH1_20900. Then: 3-Methyl-1-hydroxybutyl-ThPP + Enzyme N6-(lipoyl)lysine <=> [Dihydrolipoyllysine-residue (2-methylpropanoyl)transferase] S-(3-methylbutanoyl)dihydrolipoyllysine + Thiamin diphosphate (R07602, EC 1.2.4.4). Catalysed by 2-oxoisovalerate dehydrogenase E1 component subunit alpha: pdhA; 2-oxoisovalerate dehydrogenase E1 component subunit beta: JVH1_20720; 2-oxoisovalerate dehydrogenase E1 component: JVH1_20900.
(3) [Dihydrolipoyllysine-residue (2-methylpropanoyl)transferase] S-(3-methylbutanoyl)dihydrolipoyllysine => 3-Methylbutanoyl-CoA + Enzyme N6-(dihydrolipoyl)lysine. 3-Methylbutanoyl-CoA + Enzyme N6-(dihydrolipoyl)lysine <=> CoA + [Dihydrolipoyllysine-residue (2-methylpropanoyl)transferase] S-(3-methylbutanoyl)dihydrolipoyllysine (R04097, EC 2.3.1.168). Catalysed by 2-oxoisovalerate dehydrogenase E2 component (dihydrolipoyl transacylase): JVH1_29450.
(4) Enzyme N6-(dihydrolipoyl)lysine => Enzyme N6-(lipoyl)lysine. Enzyme N6-(dihydrolipoyl)lysine + NAD+ <=> Enzyme N6-(lipoyl)lysine + NADH + H+ (R07618, EC 1.8.1.4). Catalysed by dihydrolipoyl dehydrogenase: lpdA (JVH1_20375), lpdA (JVH1_20730), lpdA (JVH1_22355), lpdA (JVH1_26575).
(5) From the product of step 3: 3-Methylbutanoyl-CoA => 3-Methylcrotonyl-CoA. 3-Methylbutanoyl-CoA + FAD <=> 3-Methylcrotonyl-CoA + FADH2 (R04095, EC 1.3.8.7). Catalysed by acyl-CoA dehydrogenase: JVH1_03225, JVH1_06860, JVH1_12480, JVH1_25605, JVH1_40275, JVH1_42185.
(6) 3-Methylcrotonyl-CoA => 3-Methylglutaconyl-CoA. ATP + 3-Methylcrotonyl-CoA + HCO3- <=> ADP + Orthophosphate + 3-Methylglutaconyl-CoA (R04138, EC 6.4.1.4). Catalysed by 3-methylcrotonyl-CoA carboxylase alpha subunit: JVH1_05840; 3-methylcrotonyl-CoA carboxylase beta subunit: JVH1_05845.
(7) 3-Methylglutaconyl-CoA <=> (S)-3-Hydroxy-3-methylglutaryl-CoA. Reaction R02085.
(8) (S)-3-Hydroxy-3-methylglutaryl-CoA => Acetoacetate. (S)-3-Hydroxy-3-methylglutaryl-CoA <=> Acetyl-CoA + Acetoacetate (R01360, EC 4.1.3.4). Catalysed by hydroxymethylglutaryl-CoA lyase: JVH1_10930, JVH1_23100.

Propanoyl-CoA metabolism, propanoyl-CoA => succinyl-CoA (module M00741, partly present)
(1) Propanoyl-CoA => (S)-Methylmalonyl-CoA. ATP + Propanoyl-CoA + HCO3- <=> ADP + Orthophosphate + (S)-Methylmalonyl-CoA (R01859, EC 6.4.1.3). Catalysed by acetyl-CoA/propionyl-CoA carboxylase carboxyl transferase subunit: JVH1_31350; propionyl-CoA/long-chain acyl-CoA carboxylase carboxyl transferase subunit: JVH1_04845; acyl-CoA carboxylase epsilon subunit: JVH1_04850.
(2) (S)-Methylmalonyl-CoA <=> (R)-Methylmalonyl-CoA. (R)-Methylmalonyl-CoA <=> (S)-Methylmalonyl-CoA (R02765, EC 5.1.99.1). Catalysed by methylmalonyl-CoA/ethylmalonyl-CoA epimerase: mce (JVH1_30070).
(3) (R)-Methylmalonyl-CoA <=> Succinyl-CoA (R00833, EC 5.4.99.2). Catalysed by methylmalonyl-CoA mutase: scpA (JVH1_00325), mutA (JVH1_00330).

Further reactions
- 3-Methyl-2-oxobutanoic acid + Thiamin diphosphate => 2-Methyl-1-hydroxypropyl-ThPP. 3-Methyl-2-oxobutanoic acid + Thiamin diphosphate <=> 2-Methyl-1-hydroxypropyl-ThPP + CO2 (R07599, EC 1.2.4.4). Catalysed by 2-oxoisovalerate dehydrogenase E1 component subunit alpha: pdhA; 2-oxoisovalerate dehydrogenase E1 component subunit beta: JVH1_20720; 2-oxoisovalerate dehydrogenase E1 component: JVH1_20900.
- 2-Methyl-1-hydroxypropyl-ThPP + Enzyme N6-(lipoyl)lysine <=> [Dihydrolipoyllysine-residue (2-methylpropanoyl)transferase] S-(2-methylpropanoyl)dihydrolipoyllysine + Thiamin diphosphate (R07600, EC 1.2.4.4). Catalysed by 2-oxoisovalerate dehydrogenase E1 component subunit alpha: pdhA; 2-oxoisovalerate dehydrogenase E1 component subunit beta: JVH1_20720; 2-oxoisovalerate dehydrogenase E1 component: JVH1_20900.
- (S)-3-Methyl-2-oxopentanoic acid + Thiamin diphosphate => 2-Methyl-1-hydroxybutyl-ThPP. (S)-3-Methyl-2-oxopentanoic acid + Thiamin diphosphate <=> 2-Methyl-1-hydroxybutyl-ThPP + CO2 (R07603, EC 1.2.4.4). Catalysed by 2-oxoisovalerate dehydrogenase E1 component subunit alpha: pdhA; 2-oxoisovalerate dehydrogenase E1 component subunit beta: JVH1_20720; 2-oxoisovalerate dehydrogenase E1 component: JVH1_20900.
- Enzyme N6-(lipoyl)lysine + 2-Methyl-1-hydroxybutyl-ThPP => [Dihydrolipoyllysine-residue (2-methylpropanoyl)transferase] S-(2-methylbutanoyl)dihydrolipoyllysine + Thiamin diphosphate. 2-Methyl-1-hydroxybutyl-ThPP + Enzyme N6-(lipoyl)lysine <=> [Dihydrolipoyllysine-residue (2-methylpropanoyl)transferase] S-(2-methylbutanoyl)dihydrolipoyllysine + Thiamin diphosphate (R07604, EC 1.2.4.4). Catalysed by 2-oxoisovalerate dehydrogenase E1 component subunit alpha: pdhA; 2-oxoisovalerate dehydrogenase E1 component subunit beta: JVH1_20720; 2-oxoisovalerate dehydrogenase E1 component: JVH1_20900.
- [Dihydrolipoyllysine-residue (2-methylpropanoyl)transferase] S-(2-methylbutanoyl)dihydrolipoyllysine => (S)-2-Methylbutanoyl-CoA + Enzyme N6-(dihydrolipoyl)lysine. (S)-2-Methylbutanoyl-CoA + Enzyme N6-(dihydrolipoyl)lysine <=> CoA + [Dihydrolipoyllysine-residue (2-methylpropanoyl)transferase] S-(2-methylbutanoyl)dihydrolipoyllysine (R03174, EC 2.3.1.168). Catalysed by 2-oxoisovalerate dehydrogenase E2 component (dihydrolipoyl transacylase): JVH1_29450.
- (S)-2-Methylbutanoyl-CoA => 2-Methylbut-2-enoyl-CoA. (S)-2-Methylbutanoyl-CoA + Acceptor <=> 2-Methylbut-2-enoyl-CoA + Reduced acceptor (R03172, EC 1.3.8.5, 1.3.8.7). Catalysed by acyl-CoA dehydrogenase: JVH1_03225, JVH1_06860, JVH1_12480, JVH1_25605, JVH1_40275, JVH1_42185; short-chain 2-methylacyl-CoA dehydrogenase: JVH1_05835.
- 2-Methylacetoacetyl-CoA => Propanoyl-CoA + Acetyl-CoA. Propanoyl-CoA + Acetyl-CoA <=> CoA + 2-Methylacetoacetyl-CoA (R00927, EC 2.3.1.16). Catalysed by acetyl-CoA acyltransferase: JVH1_16730.
- Acetyl-CoA <=> Acetoacetyl-CoA. 2 Acetyl-CoA <=> CoA + Acetoacetyl-CoA (R00238, EC 2.3.1.16, 2.3.1.9). Catalysed by acetyl-CoA C-acetyltransferase: JVH1_07150, JVH1_07900, JVH1_15445, JVH1_21870, JVH1_24595, JVH1_39860, JVH1_42495, JVH1_42960; acetyl-CoA acyltransferase: JVH1_16730.
- [Dihydrolipoyllysine-residue (2-methylpropanoyl)transferase] S-(2-methylpropanoyl)dihydrolipoyllysine => 2-Methylpropanoyl-CoA + Enzyme N6-(dihydrolipoyl)lysine. 2-Methylpropanoyl-CoA + Enzyme N6-(dihydrolipoyl)lysine <=> CoA + [Dihydrolipoyllysine-residue (2-methylpropanoyl)transferase] S-(2-methylpropanoyl)dihydrolipoyllysine (R02662, EC 2.3.1.168). Catalysed by 2-oxoisovalerate dehydrogenase E2 component (dihydrolipoyl transacylase): JVH1_29450.
- 2-Methylpropanoyl-CoA => 2-Methylprop-2-enoyl-CoA. 2-Methylpropanoyl-CoA + Acceptor <=> 2-Methylprop-2-enoyl-CoA + Reduced acceptor (R02661, EC 1.3.8.5, 1.3.8.7). Catalysed by acyl-CoA dehydrogenase: JVH1_03225, JVH1_06860, JVH1_12480, JVH1_25605, JVH1_40275, JVH1_42185; short-chain 2-methylacyl-CoA dehydrogenase: JVH1_05835.
- (S)-3-Hydroxyisobutyrate <=> (S)-Methylmalonate semialdehyde. (S)-3-Hydroxyisobutyrate + NAD+ <=> (S)-Methylmalonate semialdehyde + NADH + H+ (R05066, EC 1.1.1.31). Catalysed by 3-hydroxyisobutyrate dehydrogenase: mmsB (JVH1_01045).
- (S)-Methylmalonate semialdehyde => Methylmalonate. (S)-Methylmalonate semialdehyde + NAD+ + H2O <=> Methylmalonate + NADH + H+ (R03869, EC 1.2.1.3). Catalysed by aldehyde dehydrogenase (NAD+): JVH1_10395.
- Acetoacetate <=> Acetoacetyl-CoA. Succinyl-CoA + Acetoacetate <=> Succinate + Acetoacetyl-CoA (R00410, EC 2.8.3.5). Catalysed by 3-oxoacid CoA-transferase subunit A: JVH1_17695.
- Acetoacetate => Acetoacetyl-CoA. ATP + Acetoacetate + CoA <=> AMP + Diphosphate + Acetoacetyl-CoA (R01357, EC 6.2.1.16). Catalysed by acetoacetyl-CoA synthetase: JVH1_05820, JVH1_35195.
- L-Valine <=> 3-Methyl-2-oxobutanoic acid. L-Valine + H2O + NAD+ <=> 3-Methyl-2-oxobutanoic acid + Ammonia + NADH + H+ (R01434, EC 1.4.1.23). Catalysed by valine dehydrogenase (NAD+): JVH1_29200.
- 2-Methyl-3-oxopropanoate => Propanoyl-CoA. 2-Methyl-3-oxopropanoate + CoA + NAD+ <=> Propanoyl-CoA + CO2 + NADH + H+ (R00922, EC 1.2.1.27). Catalysed by malonate-semialdehyde dehydrogenase (acetylating) / methylmalonate-semialdehyde dehydrogenase: JVH1_13590.
- L-3-Aminoisobutanoate <=> (S)-Methylmalonate semialdehyde. L-3-Aminoisobutanoate + 2-Oxoglutarate <=> (S)-Methylmalonate semialdehyde + L-Glutamate (R04188, EC 2.6.1.22). Catalysed by 4-aminobutyrate aminotransferase / (S)-3-amino-2-methylpropionate transaminase / 5-aminovalerate transaminase: gabT (JVH1_08340).
